Xylan Metabolism in an organism or community that the file does not name
Subsystem of SRR9222326.asm1 (Gibbons-Lab/2021_microbiome_course_data), a genome-scale metabolic model of an organism or community that the file does not name. It holds 4 reactions and 2 genes.
The model file names no subsystems; reactions are grouped by the subsystem or pathway that their identifiers have in BiGG, VMH, KEGG or MetaCyc, so a group may be only a fragment of its pathway.

reaction | equation | compartment | EC | gene rule | PMID
Alpha-glucuronidase, de-branching xylan | H2O + Xylan (4 backbone units, 1 glcur side chain) <-> D-Glucuronate + Xylotetraose | cytosol | - | - | -
Exo-xylosidase | 3 H2O + Xylotetraose <-> 4 D-Xylose | cytosol | - | k141_68_17 or k141_79_23 | -
Exo-xylosidase | 2 H2O + Xylotriose <-> 3 D-Xylose | cytosol | - | k141_68_17 or k141_79_23 | -
Exo-xylosidase | H2O + Xylobiose <-> 2 D-Xylose | cytosol | - | k141_68_17 or k141_79_23 | -